# Fatty acid metabolism - Sulfodiicoccus acidiphilus
KEGG pathway sacd01212
Organism: Sulfodiicoccus acidiphilus (Prokaryotes > Archaea > Thermoproteota > Sulfodiicoccus)
Genes are placed on KEGG's reference pathway by orthology. The organism may not use every step.
Class: Pathway map

[beta-Oxidation (module M00087, partly present)]
1. Palmitoyl-CoA => trans-Hexadec-2-enoyl-CoA. Palmitoyl-CoA + FAD <=> trans-Hexadec-2-enoyl-CoA + FADH2 (R01279, EC 1.3.8.7). Catalysed by acyl-CoA dehydrogenase: HS1genome_0430, HS1genome_0440, HS1genome_2008.
2. trans-Hexadec-2-enoyl-CoA <=> (S)-3-Hydroxyhexadecanoyl-CoA. (S)-3-Hydroxyhexadecanoyl-CoA <=> trans-Hexadec-2-enoyl-CoA + H2O (R04738, EC 4.2.1.17). Catalysed by enoyl-CoA hydratase: HS1genome_1491.
3. (S)-3-Hydroxyhexadecanoyl-CoA <=> 3-Oxopalmitoyl-CoA. Reaction R04737. No gene is listed for this step.
4. 3-Oxopalmitoyl-CoA <=> Tetradecanoyl-CoA + Acetyl-CoA. Tetradecanoyl-CoA + Acetyl-CoA <=> CoA + 3-Oxopalmitoyl-CoA (R03991, EC 2.3.1.16). Catalysed by acetyl-CoA acyltransferase: HS1genome_0406.
5. Tetradecanoyl-CoA => trans-Tetradec-2-enoyl-CoA. Tetradecanoyl-CoA + FAD <=> trans-Tetradec-2-enoyl-CoA + FADH2 (R03990, EC 1.3.8.7). Catalysed by acyl-CoA dehydrogenase: HS1genome_0430, HS1genome_0440, HS1genome_2008.
6. trans-Tetradec-2-enoyl-CoA <=> (S)-3-Hydroxytetradecanoyl-CoA. (S)-3-Hydroxytetradecanoyl-CoA <=> trans-Tetradec-2-enoyl-CoA + H2O (R04740, EC 4.2.1.17). Catalysed by enoyl-CoA hydratase: HS1genome_1491.
7. (S)-3-Hydroxytetradecanoyl-CoA <=> 3-Oxotetradecanoyl-CoA. Reaction R04739. No gene is listed for this step.
8. 3-Oxotetradecanoyl-CoA <=> Lauroyl-CoA + Acetyl-CoA. Lauroyl-CoA + Acetyl-CoA <=> CoA + 3-Oxotetradecanoyl-CoA (R03858, EC 2.3.1.16). Catalysed by acetyl-CoA acyltransferase: HS1genome_0406.
9. Lauroyl-CoA => 2-trans-Dodecenoyl-CoA. Lauroyl-CoA + FAD <=> 2-trans-Dodecenoyl-CoA + FADH2 (R03857, EC 1.3.8.7). Catalysed by acyl-CoA dehydrogenase: HS1genome_0430, HS1genome_0440, HS1genome_2008.
10. 2-trans-Dodecenoyl-CoA <=> (S)-3-Hydroxydodecanoyl-CoA. (S)-3-Hydroxydodecanoyl-CoA <=> 2-trans-Dodecenoyl-CoA + H2O (R04170, EC 4.2.1.17). Catalysed by enoyl-CoA hydratase: HS1genome_1491.
11. (S)-3-Hydroxydodecanoyl-CoA <=> 3-Oxododecanoyl-CoA. Reaction R04741. No gene is listed for this step.
12. 3-Oxododecanoyl-CoA <=> Decanoyl-CoA + Acetyl-CoA. Decanoyl-CoA + Acetyl-CoA <=> CoA + 3-Oxododecanoyl-CoA (R04742, EC 2.3.1.16). Catalysed by acetyl-CoA acyltransferase: HS1genome_0406.
13. Decanoyl-CoA => trans-Dec-2-enoyl-CoA. Decanoyl-CoA + FAD <=> trans-Dec-2-enoyl-CoA + FADH2 (R04754, EC 1.3.8.7). Catalysed by acyl-CoA dehydrogenase: HS1genome_0430, HS1genome_0440, HS1genome_2008.
14. trans-Dec-2-enoyl-CoA <=> (S)-Hydroxydecanoyl-CoA. (S)-Hydroxydecanoyl-CoA <=> trans-Dec-2-enoyl-CoA + H2O (R04744, EC 4.2.1.17). Catalysed by enoyl-CoA hydratase: HS1genome_1491.
15. (S)-Hydroxydecanoyl-CoA <=> 3-Oxodecanoyl-CoA. Reaction R04743. No gene is listed for this step.
16. 3-Oxodecanoyl-CoA <=> Octanoyl-CoA + Acetyl-CoA. Octanoyl-CoA + Acetyl-CoA <=> CoA + 3-Oxodecanoyl-CoA (R03778, EC 2.3.1.16). Catalysed by acetyl-CoA acyltransferase: HS1genome_0406.
17. Octanoyl-CoA => trans-Oct-2-enoyl-CoA. Octanoyl-CoA + FAD <=> trans-Oct-2-enoyl-CoA + FADH2 (R03777, EC 1.3.8.7). Catalysed by acyl-CoA dehydrogenase: HS1genome_0430, HS1genome_0440, HS1genome_2008.
18. trans-Oct-2-enoyl-CoA <=> (S)-3-Hydroxyoctanoyl-CoA. (S)-3-Hydroxyoctanoyl-CoA <=> trans-Oct-2-enoyl-CoA + H2O (R04746, EC 4.2.1.17). Catalysed by enoyl-CoA hydratase: HS1genome_1491.
19. (S)-3-Hydroxyoctanoyl-CoA <=> 3-Oxooctanoyl-CoA. Reaction R04745. No gene is listed for this step.
20. 3-Oxooctanoyl-CoA <=> Hexanoyl-CoA + Acetyl-CoA. Hexanoyl-CoA + Acetyl-CoA <=> CoA + 3-Oxooctanoyl-CoA (R04747, EC 2.3.1.16). Catalysed by acetyl-CoA acyltransferase: HS1genome_0406.
21. Hexanoyl-CoA => trans-Hex-2-enoyl-CoA. Hexanoyl-CoA + FAD <=> trans-Hex-2-enoyl-CoA + FADH2 (R04751, EC 1.3.8.7). Catalysed by acyl-CoA dehydrogenase: HS1genome_0430, HS1genome_0440, HS1genome_2008.
22. trans-Hex-2-enoyl-CoA <=> (S)-Hydroxyhexanoyl-CoA. (S)-Hydroxyhexanoyl-CoA <=> trans-Hex-2-enoyl-CoA + H2O (R04749, EC 4.2.1.17). Catalysed by enoyl-CoA hydratase: HS1genome_1491.
23. (S)-Hydroxyhexanoyl-CoA <=> 3-Oxohexanoyl-CoA. Reaction R04748. No gene is listed for this step.
24. 3-Oxohexanoyl-CoA <=> Butanoyl-CoA + Acetyl-CoA. Acetyl-CoA + Butanoyl-CoA <=> CoA + 3-Oxohexanoyl-CoA (R01177, EC 2.3.1.16, 2.3.1.9). Catalysed by acetyl-CoA C-acetyltransferase: HS1genome_0461, HS1genome_0462, HS1genome_1141, HS1genome_1200, HS1genome_1294, HS1genome_2106; acetyl-CoA acyltransferase: HS1genome_0406.
25. Butanoyl-CoA <=> Crotonoyl-CoA. Butanoyl-CoA + FAD <=> FADH2 + Crotonoyl-CoA (R01175, EC 1.3.8.7). Catalysed by acyl-CoA dehydrogenase: HS1genome_0430, HS1genome_0440, HS1genome_2008.
26. Crotonoyl-CoA <=> (S)-3-Hydroxybutanoyl-CoA. (S)-3-Hydroxybutanoyl-CoA <=> Crotonoyl-CoA + H2O (R03026, EC 4.2.1.17). Catalysed by enoyl-CoA hydratase: HS1genome_1491.
27. (S)-3-Hydroxybutanoyl-CoA <=> Acetoacetyl-CoA. Reaction R01975. No gene is listed for this step.
28. Acetoacetyl-CoA <=> Acetyl-CoA. 2 Acetyl-CoA <=> CoA + Acetoacetyl-CoA (R00238, EC 2.3.1.16, 2.3.1.9). Catalysed by acetyl-CoA C-acetyltransferase: HS1genome_0461, HS1genome_0462, HS1genome_1141, HS1genome_1200, HS1genome_1294, HS1genome_2106; acetyl-CoA acyltransferase: HS1genome_0406.

[Further reactions]
* Acetoacetyl-[acp] => (3R)-3-Hydroxybutanoyl-[acyl-carrier protein]. (3R)-3-Hydroxybutanoyl-[acyl-carrier protein] + NADP+ <=> Acetoacetyl-[acp] + NADPH + H+ (R04533, EC 1.1.1.100). Catalysed by 3-oxoacyl-[acyl-carrier protein] reductase: HS1genome_0044, HS1genome_0449, HS1genome_1242, HS1genome_2166, HS1genome_2235.
* 3-Oxohexanoyl-[acp] => (3R)-3-Hydroxyhexanoyl-[acyl-carrier protein]. (3R)-3-Hydroxyhexanoyl-[acyl-carrier protein] + NADP+ <=> 3-Oxohexanoyl-[acp] + NADPH + H+ (R04953, EC 1.1.1.100). Catalysed by 3-oxoacyl-[acyl-carrier protein] reductase: HS1genome_0044, HS1genome_0449, HS1genome_1242, HS1genome_2166, HS1genome_2235.
* 3-Oxooctanoyl-[acp] => (3R)-3-Hydroxyoctanoyl-[acyl-carrier protein]. (3R)-3-Hydroxyoctanoyl-[acyl-carrier protein] + NADP+ <=> 3-Oxooctanoyl-[acp] + NADPH + H+ (R04536, EC 1.1.1.100). Catalysed by 3-oxoacyl-[acyl-carrier protein] reductase: HS1genome_0044, HS1genome_0449, HS1genome_1242, HS1genome_2166, HS1genome_2235.
* 3-Oxodecanoyl-[acp] => (3R)-3-Hydroxydecanoyl-[acyl-carrier protein]. (3R)-3-Hydroxydecanoyl-[acyl-carrier protein] + NADP+ <=> 3-Oxodecanoyl-[acp] + NADPH (R04534, EC 1.1.1.100). Catalysed by 3-oxoacyl-[acyl-carrier protein] reductase: HS1genome_0044, HS1genome_0449, HS1genome_1242, HS1genome_2166, HS1genome_2235.
* 3-Oxododecanoyl-[acp] => (3R)-3-Hydroxydodecanoyl-[acyl-carrier protein]. (3R)-3-Hydroxydodecanoyl-[acyl-carrier protein] + NADP+ <=> 3-Oxododecanoyl-[acp] + NADPH + H+ (R04964, EC 1.1.1.100). Catalysed by 3-oxoacyl-[acyl-carrier protein] reductase: HS1genome_0044, HS1genome_0449, HS1genome_1242, HS1genome_2166, HS1genome_2235.
* 3-Oxotetradecanoyl-[acp] => (3R)-3-Hydroxytetradecanoyl-[acyl-carrier protein]. (3R)-3-Hydroxytetradecanoyl-[acyl-carrier protein] + NADP+ <=> 3-Oxotetradecanoyl-[acp] + NADPH + H+ (R04566, EC 1.1.1.100). Catalysed by 3-oxoacyl-[acyl-carrier protein] reductase: HS1genome_0044, HS1genome_0449, HS1genome_1242, HS1genome_2166, HS1genome_2235.
* 3-Oxohexadecanoyl-[acp] => (3R)-3-Hydroxypalmitoyl-[acyl-carrier protein]. (3R)-3-Hydroxypalmitoyl-[acyl-carrier protein] + NADP+ <=> 3-Oxohexadecanoyl-[acp] + NADPH + H+ (R04543, EC 1.1.1.100). Catalysed by 3-oxoacyl-[acyl-carrier protein] reductase: HS1genome_0044, HS1genome_0449, HS1genome_1242, HS1genome_2166, HS1genome_2235.
* Hexadecanoic acid => Palmitoyl-CoA. ATP + Hexadecanoic acid + CoA <=> AMP + Palmitoyl-CoA + Diphosphate (R01280, EC 6.2.1.3). Catalysed by long-chain-fatty-acid---CoA ligase: HS1genome_1628.
* 3-Oxostearoyl-[acp] => (3R)-3-Hydroxyoctadecanoyl-[acyl-carrier protein]. 3-Oxostearoyl-[acp] + NADPH + H+ <=> (3R)-3-Hydroxyoctadecanoyl-[acyl-carrier protein] + NADP+ (R07763, EC 1.1.1.100). Catalysed by 3-oxoacyl-[acyl-carrier protein] reductase: HS1genome_0044, HS1genome_0449, HS1genome_1242, HS1genome_2166, HS1genome_2235.

[Modules complete in this genome]
* beta-Oxidation, acyl-CoA synthesis (M00086)
